1382927.3 (emmamglass/PATHGENN): Pantothenate and CoA biosynthesis
Organism: Helicobacter pylori oki898
10 reactions and 7 genes.
The model file names no subsystems; reactions are grouped by the subsystem or pathway that their identifiers have in BiGG, VMH, KEGG or MetaCyc, so a group may be only a fragment of its pathway.
Gene identifiers with a prefix, such as hpyk:HPAKL86_03515, appear to be sequence matches in KEGG and can belong to other species.

reaction | equation | compartment | EC | gene rule | PMID
2,3-Dihydroxy-3-Methylbutanoate:Nadp+ Oxidoreductase (Isomerizing) | ALCTT + NADPH + H+ <-> 2,3-Dihydroxy-isovalerate + NADP | cytosol | 1.1.1.86 | hpyk:HPAKL86_03515 | -
ATP:pantothenate 4'-phosphotransferase | Pantetheine + ATP <-> Phosphopantetheine + ADP + H+ | cytosol | 2.7.1.33, 2.7.1.34 | hpyb:HPOKI102_02730 | -
Pantetheine-Phosphate Adenylyltransferase | ATP + Phosphopantetheine -> PPi + Dephospho-CoA | cytosol | 2.7.7.3 | hpyc:HPOKI112_07475 | -
Dephospho-Coa Kinase | Dephospho-CoA + ATP -> ADP + CoA + H+ | cytosol | 2.7.1.24 | hpyc:HPOKI112_02865 | -
ATP:pantothenate 4'-phosphotransferase | ATP + PAN <-> ADP + H+ + 4-phosphopantothenate | cytosol | 2.7.1.33 | hpyb:HPOKI102_02730 | -
(R)-4'-Phosphopantothenate:L-Cysteine Ligase | 4-phosphopantothenate + L-Cysteine + CTP -> PPi + CMP + 2 H+ + (R)-4'-Phosphopantothenoyl-L-cysteine | cytosol | 6.3.2.5 | hpyo:HPOK113_0854 | -
N-[(R)-4'-Phosphopantothenoyl]-L-cysteine carboxy-lyase | (R)-4'-Phosphopantothenoyl-L-cysteine + H+ -> Phosphopantetheine + CO2 | cytosol | 4.1.1.36 | hpyo:HPOK113_0854 | -
ATP:pantothenate 4'-phosphotransferase | N-Pantothenoylcysteine + ATP <-> ADP + H+ + (R)-4'-Phosphopantothenoyl-L-cysteine | cytosol | 2.7.1.33 | hpyb:HPOKI102_02730 | -
3-CH3-2-OXOBUTANOATE-OH-CH3-XFER-RXN | H2O + 3-Methyl-2-oxobutanoate + 5-10-Methylenetetrahydrofolate <-> 2-Dehydropantoate + Tetrahydrofolate | cytosol | 2.1.2.11 | hpyb:HPOKI102_02250 | -
CoA:apo-[acyl-carrier-protein] pantetheinephosphotransferase | apo-ACP + CoA <-> Adenosine 3-5-bisphosphate + ACP | cytosol | 2.7.8.-, 2.7.8.7 | hpyb:HPOKI102_03005 | -